One subsystem of Path2Models BMID000000142165, a genome-scale metabolic model of Chlamydia trachomatis IU888: 15 reactions and 19 genes.
The model assigns no subsystems; reactions are grouped by the KEGG pathway of their KEGG reaction, so a group may be only a fragment of its pathway. Arrows are two-way because the pipeline did not curate directions.

1. ATP:D-fructose-6-phosphate 1-phosphotransferase, EC 2.7.1.11
   H(+) + D-fructofuranose 1,6-bisphosphate(4-) + ADP ⇌ ATP + beta-D-fructofuranose 6-phosphate(2-)  (intracellular)
   Genes: BN442_2041
   KEGG R00756, R04779

2. alpha-D-Glucose 6-phosphate ketol-isomerase, EC 5.3.1.9
   beta-D-fructofuranose 6-phosphate(2-) ⇌ alpha-D-glucose 6-phosphate(2-)  (intracellular)
   Genes: BN442_3811 or MetaCyc_GJU4_399_MONOMER
   KEGG R02740

3. alpha-D-Glucose 6-phosphate ketol-isomerase, EC 5.1.3.15, 5.3.1.9
   alpha-D-glucose 6-phosphate(2-) ⇌ beta-D-glucose 6-phosphate(2-)  (intracellular)
   Genes: BN442_3811
   KEGG R02739

4. D-glucose-6-phosphate:NADP+ 1-oxidoreductase, EC 1.1.1.49
   H(+) + 6-O-phosphono-D-glucono-1,5-lactone + NADPH ⇌ NADP(+) + beta-D-glucose 6-phosphate(2-)  (intracellular)
   Genes: BN442_1841 or MetaCyc_GJU4_194_MONOMER
   KEGG R00835, R02736

5. 6-phospho-D-gluconate:NADP+ 2-oxidoreductase (decarboxylating), EC 1.1.1.-, 1.1.1.44
   CO(2) + D-ribulose 5-phosphate(2-) + NADPH ⇌ 6-phosphonatooxy-D-gluconate + NADP(+)  (intracellular)
   Genes: BN442_0641 or MetaCyc_GJU4_67_MONOMER
   KEGG R01528

6. 6-Phospho-D-glucono-1,5-lactone lactonohydrolase, EC 3.1.1.31
   H2O + 6-O-phosphono-D-glucono-1,5-lactone ⇌ H(+) + 6-phosphonatooxy-D-gluconate  (intracellular)
   Genes: BN442_1851 or MetaCyc_GJU4_195_MONOMER
   KEGG R02035

7. D-glyceraldehyde 3-phosphate:NADP+ oxidoreductase, EC 1.2.1.9
   H2O + NADP(+) + D-glyceraldehyde 3-phosphate ⇌ 2 H(+) + 3-phospho-D-glycerate + NADPH  (intracellular)
   Genes: MetaCyc_GJU4_536_MONOMER
   KEGG R01058

8. D-Fructose 6-phosphate:D-glyceraldehyde-3-phosphate glycolaldehyde transferase, EC 2.2.1.1
   D-xylulose 5-phosphate(2-) + D-erythrose 4-phosphate(2-) ⇌ D-glyceraldehyde 3-phosphate + beta-D-fructofuranose 6-phosphate(2-)  (intracellular)
   Genes: BN442_7601 or MetaCyc_GJU4_798_MONOMER
   KEGG R01067, R01830

9. Sedoheptulose-7-phosphate:D-glyceraldehyde-3-phosphate glycolaldehyde transferase, EC 2.2.1.1
   sedoheptulose 7-phosphate(2-) + D-glyceraldehyde 3-phosphate ⇌ D-xylulose 5-phosphate(2-) + D-ribose 5-phosphate  (intracellular)
   Genes: BN442_7601 or MetaCyc_GJU4_798_MONOMER
   KEGG R01641

10. D-ribose-5-phosphate aldose-ketose-isomerase, EC 5.3.1.20, 5.3.1.6
   D-ribulose 5-phosphate(2-) ⇌ D-ribose 5-phosphate  (intracellular)
   Genes: BN442_2121 or MetaCyc_GJU4_224_MONOMER
   KEGG R01056

11. D-Ribulose-5-phosphate 3-epimerase, EC 5.1.3.1
   D-xylulose 5-phosphate(2-) ⇌ D-ribulose 5-phosphate(2-)  (intracellular)
   Genes: BN442_1221 or MetaCyc_GJU4_125_MONOMER
   KEGG R01529

12. sedoheptulose-7-phosphate:D-glyceraldehyde-3-phosphate glyceronetransferase, EC 2.2.1.2
   D-erythrose 4-phosphate(2-) + beta-D-fructofuranose 6-phosphate(2-) ⇌ sedoheptulose 7-phosphate(2-) + D-glyceraldehyde 3-phosphate  (intracellular)
   Genes: BN442_3131 or MetaCyc_GJU4_327_MONOMER
   KEGG R01827, R08575

13. D-fructose-1,6-bisphosphate D-glyceraldehyde-3-phosphate-lyase (glycerone-phosphate-forming), EC 4.1.2.13
   D-fructofuranose 1,6-bisphosphate(4-) ⇌ D-glyceraldehyde 3-phosphate + glycerone phosphate  (intracellular)
   Genes: MetaCyc_GJU4_226_MONOMER
   KEGG R01068, R01070

14. D-Fructose-1,6-bisphosphate 1-phosphohydrolase, EC 3.1.3.11
   H2O + D-fructofuranose 1,6-bisphosphate(4-) ⇌ beta-D-fructofuranose 6-phosphate(2-) + phosphate  (intracellular)
   Genes: BN442_2041
   KEGG R00762, R04780

15. ADP:D-fructose-6-phosphate 1-phosphotransferase, EC 2.7.1.146
   H(+) + AMP + D-fructofuranose 1,6-bisphosphate(4-) ⇌ ADP + beta-D-fructofuranose 6-phosphate(2-)  (intracellular)
   Genes: BN442_2041
   KEGG R05805, R09084

Subsystem: Pentose phosphate pathway